HOT1A3_Union_gapfill_model_SEED_model (wosnat/HOT1A3-model): ubiquinol-9 biosynthesis (prokaryotic)
Organism: an organism or community that the file does not name
3 reactions and 3 genes.
The model file names no subsystems; reactions are grouped by the subsystem or pathway that their identifiers have in BiGG, VMH, KEGG or MetaCyc, so a group may be only a fragment of its pathway.

1. Phenylacrylic acid decarboxylase (rxn13044_c0), EC 4.1.1.-, 4.1.1.98
   H+ + Nonaprenyl-4-hydroxybenzoate → CO2 + 2-nonaprenylphenol  (cytosol_0)
   Genes: ACZ81_RS17430

2. RXN-9240 (rxn22483_c0), EC 2.1.1.222
   S-Adenosyl-L-methionine + 2-nonaprenyl-6-hydroxyphenol ⇌ S-Adenosyl-homocysteine + H+ + 2-methoxy-6-(all-trans-nonaprenyl)phenol  (cytosol_0)
   Genes: ACZ81_RS10695 or ACZ81_RS18250

3. 3 Demethylubiquinone 9 3 O methyltransferase (rxn17428_c0), EC 2.1.1.64
   S-Adenosyl-L-methionine + 3-demethylubiquinol-9 ⇌ S-Adenosyl-homocysteine + H+ + 2,3-dimethoxy-5-methyl-6-[(2E,6E,10E,14E,18E,22E,26E,30E)-3,7,11,15,19,23,27,31,35-nonamethylhexatriaconta-2,6,10,14,18,22,26,30,34-nonaen-1-yl]benzene-1,4-diol  (cytosol_0)
   Genes: ACZ81_RS10695 or ACZ81_RS18250